CHOtestFastaAA_SEED_model (natJimenez/eukaryo_methods): Phenylalanine, tyrosine and tryptophan biosynthesis
Organism: an organism or community that the file does not name
18 reactions and 9 genes.
The model file names no subsystems; reactions are grouped by the subsystem or pathway that their identifiers have in BiGG, VMH, KEGG or MetaCyc, so a group may be only a fragment of its pathway.

reaction | equation | compartment | EC | gene rule | PMID
rxn01256_c0: Chorismate pyruvatemutase | Chorismate → Prephenate | cytosol_0 | 5.4.99.5 | unknown gene | -
rxn01332_d0: Phosphoenolpyruvate D erythrose 4 phosphate C 1 carboxyvinyltransferase phosphate hydrolysing 2 carboxy 2 oxoethyl forming d0 | H2O + Phosphoenolpyruvate + D-Erythrose4-phosphate → Phosphate + DAHP | stroma_0 | 2.5.1.54, 4.1.2.15 | EGW15343.1 | -
rxn02212_d0: 2 Dehydro 3 deoxy D arabino heptonate 7 phosphate phosphate lyase cyclyzing d0 | DAHP → Phosphate + 5-Dehydroquinate | stroma_0 | 4.2.3.4 | EGW03836.1 | -
rxn02213_d0: 3-Dehydroquinate hydro-lyase | 5-Dehydroquinate → H2O + 3-Dehydroshikimate | stroma_0 | 4.2.1.10 | EGW11874.1 | -
rxn01740_d0: Shikimate NADP plus 3 oxidoreductase d0 | NADP + Shikimate ⇌ NADPH + H+ + 3-Dehydroshikimate | stroma_0 | 1.1.1.25, 1.1.1.282 | EGW11874.1 | -
rxn01739_d0: ATP:shikimate 3-phosphotransferase | ATP + Shikimate → ADP + H+ + 3-phosphoshikimate | stroma_0 | 2.7.1.71 | unknown gene | -
rxn02476_d0: Phosphoenolpyruvate 3 phosphoshikimate 5 O 1 carboxyvinyl transferase d0 | Phosphoenolpyruvate + 3-phosphoshikimate ⇌ Phosphate + 5-O--1-Carboxyvinyl-3-phosphoshikimate | stroma_0 | 2.5.1.19 | unknown gene | -
rxn01255_d0: 5 O 1 Carboxyvinyl 3 phosphoshikimate phosphate lyase chorismate forming d0 | 5-O--1-Carboxyvinyl-3-phosphoshikimate → Phosphate + Chorismate | stroma_0 | 4.2.3.5 | unknown gene | -
rxn01256_d0: Chorismate pyruvatemutase | Chorismate → Prephenate | stroma_0 | 5.4.99.5 | unknown gene | -
rxn28083_d0: glutamate prephenate aminotransferase d0 | L-Glutamate + Prephenate ⇌ 2-Oxoglutarate + Pretyrosine | stroma_0 | 2.6.1.79 | EGV92387.1 or EGW09123.1 | -
rxn19253_d0: L-Arogenate hydro-lyase (decarboxylating) | H+ + Pretyrosine → H2O + CO2 + L-Phenylalanine | stroma_0 | 4.2.1.51, 4.2.1.91 | unknown gene | -
rxn24109_d0: arogenic dehydrogenase ambiguous d0 | NADP + Pretyrosine → NADPH + CO2 + L-Tyrosine | stroma_0 | 1.3.1.78, 1.3.1.79 | unknown gene | -
rxn27709_d0: anthranilate synthetase d0 | L-Glutamine + Chorismate → Pyruvate + L-Glutamate + H+ + Anthranilate | stroma_0 | 4.1.3.27 | EGV94622.1 or EGW03441.1 | -
rxn00791_d0: N 5 Phospho D ribosylanthranilate pyrophosphate phosphoribosyl transferase d0 | Anthranilate + PRPP → PPi + H+ + N-5-phosphoribosyl-anthranilate | stroma_0 | 2.4.2.18 | unknown gene | -
rxn28082_d0: PRA isomerase d0 | N-5-phosphoribosyl-anthranilate ⇌ 1-(2-carboxyphenylamino)-1-deoxyribulose 5-phosphate | stroma_0 | 5.3.1.24 | EGV95562.1 | -
rxn02507_d0: 1 2 Carboxyphenylamino 1 deoxy D ribulose 5 phosphate carboxy lyasecyclizing d0 | H+ + 1-(2-carboxyphenylamino)-1-deoxyribulose 5-phosphate → H2O + CO2 + Indoleglycerol phosphate | stroma_0 | 4.1.1.48 | unknown gene | -
rxn28615_d0: tryptophan synthase alpha d0 | Indoleglycerol phosphate ⇌ Glyceraldehyde3-phosphate + indol | stroma_0 | 4.1.2.8, 4.2.1.20 | unknown gene | -
rxn26013_d0: L serine hydro lyase adding indole L tryptophan forming d0 | L-Serine + indol ⇌ H2O + L-Tryptophan | stroma_0 | 4.2.1.122, 4.2.1.20 | EGV92572.1 | -